model_spneumoniaeR6 (BioSystemsUM/biomeneco): Arginine and proline metabolism
Organism: an organism or community that the file does not name
16 reactions and 14 genes.

- 2-Oxoglutarate + H+ + NH3 + NADPH => H2O + NADP+ + L-Glutamate in the inlasmic. 2-Oxoglutarate+NH3+NADPH+H+=>L-Glutamate+NADP++H2O (EC 1.4.1.13, 1.4.1.3, 1.4.1.4), encoded by gdhA. KEGG R00248.
- ATP + L-Glutamate => L-Glutamyl 5-phosphate + ADP in the inlasmic. ATP+L-Glutamate=>ADP+L-Glutamyl5-phosphate (EC 2.7.2.11), encoded by proB. KEGG R00239.
- H+ + L-Glutamyl 5-phosphate + NADPH => L-Glutamate 5-semialdehyde + NADP+ + Orthophosphate in the inlasmic. L-Glutamyl5-phosphate+NADPH+H+=>L-Glutamate5-semialdehyde+Orthophosphate+NADP+ (EC 1.2.1.41), encoded by proA. KEGG R03313.
- L-Glutamate 5-semialdehyde <=> H2O + (S)-1-Pyrroline-5-carboxylate in the inlasmic. L-Glutamate5-semialdehyde<=>(S)-1-Pyrroline-5-carboxylate+H2O, no gene assigned. KEGG R03314.
- H+ + (S)-1-Pyrroline-5-carboxylate + NADPH => L-Proline + NADP+ in the inlasmic. (S)-1-Pyrroline-5-carboxylate+NADPH+H+=>L-Proline+NADP+ (EC 1.5.1.2), encoded by proC. KEGG R01251.
- NH3 + ATP + L-Glutamate => L-Glutamine + Orthophosphate + ADP in the inlasmic. ATP+L-Glutamate+NH3=>ADP+Orthophosphate+L-Glutamine (EC 6.3.1.2), encoded by glnA. KEGG R00253.
- NH3 + L-Glutamate => H2O + L-Glutamine in the inlasmic. L-Glutamate+NH3=>L-Glutamine+H2O (EC 1.4.1.13, 1.4.7.1, 3.5.1.2, 3.5.1.38, 6.3.5.4, 6.3.5.5), encoded by spr0789 or carA or carB. KEGG R00256.
- NH3 + ATP + CO2 => ADP + Carbamoyl phosphate in the inlasmic. ATP+NH3+CO2=>ADP+Carbamoylphosphate (EC 2.7.2.2), encoded by arcC. KEGG R00150.
- L-Citrulline + L-Aspartate + ATP => AMP + N-(L-Arginino)succinate + Diphosphate in the inlasmic. ATP+L-Citrulline+L-Aspartate=>AMP+Diphosphate+N-(L-Arginino)succinate (EC 6.3.4.5), encoded by argG. KEGG R01954.
- N-(L-Arginino)succinate => L-Arginine + Fumarate in the inlasmic. N-(L-Arginino)succinate=>Fumarate+L-Arginine (EC 4.3.2.1), encoded by argH. KEGG R01086.
- L-Arginine => Agmatine + CO2 in the inlasmic. L-Arginine=>Agmatine+CO2 (EC 4.1.1.19), no gene assigned. KEGG R00566.
- H2O + Agmatine => N-Carbamoylputrescine + NH3 in the inlasmic. Agmatine+H2O=>N-Carbamoylputrescine+NH3 (EC 3.5.3.12), encoded by spr0822. KEGG R01416.
- H2O + N-Carbamoylputrescine => NH3 + Putrescine + CO2 in the inlasmic. N-Carbamoylputrescine+H2O=>Putrescine+CO2+NH3 (EC 3.5.1.53), no gene assigned. KEGG R01152.
- S-Adenosylmethioninamine + Putrescine => H+ + 5'-Methylthioadenosine + Spermidine in the inlasmic. S-Adenosylmethioninamine+Putrescine=>5'-Methylthioadenosine+Spermidine+H+ (EC 2.5.1.16), encoded by speE. KEGG R01920.
- S-Adenosylmethioninamine + Spermidine <=> H+ + 5'-Methylthioadenosine + Spermine in the inlasmic. S-Adenosylmethioninamine+Spermidine<=>5'-Methylthioadenosine+Spermine+H+ (EC 2.5.1.16, 2.5.1.22), encoded by speE or spr0407. KEGG R02869.
- H+ + S-Adenosyl-L-methionine => S-Adenosylmethioninamine + CO2 in the inlasmic. S-Adenosyl-L-methionine+H+=>S-Adenosylmethioninamine+CO2 (EC 4.1.1.50), no gene assigned. KEGG R00178.

Genes: gdhA, arcC, argG, spr0822, proB, proA, proC, speE, argH, glnA, spr0789, carA, carB, spr0407